Lipoic acid metabolism - Rhizobium sp. N1341
KEGG pathway rhn00785
Organism: Rhizobium sp. N1341 (Prokaryotes > Bacteria > Alphaproteobacteria > Rhizobium)
Genes are placed on KEGG's reference pathway by orthology. The organism may not use every step.
Class: Metabolism > Metabolism of cofactors and vitamins

Pyruvate oxidation, pyruvate => acetyl-CoA (module M00307, complete in this genome)
1. Pyruvate + Thiamin diphosphate => 2-(alpha-Hydroxyethyl)thiamine diphosphate. Pyruvate + Thiamin diphosphate <=> 2-(alpha-Hydroxyethyl)thiamine diphosphate + CO2 (R00014, EC 1.2.4.1). Catalysed by pyruvate dehydrogenase E1 component subunit alpha: pdhA (AMJ98_CH01996); pyruvate dehydrogenase E1 component subunit beta: pdhB (AMJ98_CH01997).
2. 2-(alpha-Hydroxyethyl)thiamine diphosphate + Enzyme N6-(lipoyl)lysine <=> [Dihydrolipoyllysine-residue acetyltransferase] S-acetyldihydrolipoyllysine + Thiamin diphosphate (R03270, EC 1.2.4.1). Catalysed by pyruvate dehydrogenase E1 component subunit alpha: pdhA; pyruvate dehydrogenase E1 component subunit beta: pdhB.
3. [Dihydrolipoyllysine-residue acetyltransferase] S-acetyldihydrolipoyllysine => Acetyl-CoA + Enzyme N6-(dihydrolipoyl)lysine. Acetyl-CoA + Enzyme N6-(dihydrolipoyl)lysine <=> CoA + [Dihydrolipoyllysine-residue acetyltransferase] S-acetyldihydrolipoyllysine (R02569, EC 2.3.1.12). Catalysed by pyruvate dehydrogenase E2 component (dihydrolipoyllysine-residue acetyltransferase): pdhC (AMJ98_CH01998).
- Alternative to steps 1-3: Pyruvate => Acetyl-CoA. Pyruvate + CoA + NAD+ <=> Acetyl-CoA + CO2 + NADH + H+ (R00209, EC 1.2.1.104). Catalysed by pyruvate dehydrogenase E1 component subunit alpha: pdhA; pyruvate dehydrogenase E1 component subunit beta: pdhB; dihydrolipoyl dehydrogenase: lpdA (AMJ98_CH02001), AMJ98_CH04110, lpdV (AMJ98_PB00091); pyruvate dehydrogenase E2 component (dihydrolipoyllysine-residue acetyltransferase): pdhC.
4. Enzyme N6-(dihydrolipoyl)lysine <=> Enzyme N6-(lipoyl)lysine. Enzyme N6-(dihydrolipoyl)lysine + NAD+ <=> Enzyme N6-(lipoyl)lysine + NADH + H+ (R07618, EC 1.8.1.4). Catalysed by dihydrolipoyl dehydrogenase: lpdA, AMJ98_CH04110, lpdV.

Lipoic acid biosynthesis, plants and bacteria, octanoyl-ACP => dihydrolipoyl-E2/H (module M00881, complete in this genome)
1. Octanoyl-[acp] => [Lipoyl-carrier protein E2]-N6-octanoyl-L-lysine. Octanoyl-[acp] + Lipoyl-carrier protein E2 <=> [Lipoyl-carrier protein E2]-N6-octanoyl-L-lysine + Acyl-carrier protein (R12427, EC 2.3.1.181). Catalysed by lipoyl(octanoyl) transferase: lipB (AMJ98_CH02276).
2. [Lipoyl-carrier protein E2]-N6-octanoyl-L-lysine => Enzyme N6-(dihydrolipoyl)lysine. [Lipoyl-carrier protein E2]-N6-octanoyl-L-lysine + [Fe-S] cluster scaffold protein carrying a [4Fe-4S]2+ cluster + 2 S-Adenosyl-L-methionine + 2 Reduced [2Fe-2S] ferredoxin + 8 H+ <=> Enzyme N6-(dihydrolipoyl)lysine + [Fe-S] cluster scaffold protein + 2 Hydrogen sulfide + 4 Fe2+ + 2 L-Methionine + 2 5'-Deoxyadenosine + 2 Oxidized [2Fe-2S] ferredoxin (R12423, EC 2.8.1.8). Catalysed by lipoyl synthase: lipA (AMJ98_CH02004).
3. From the substrate of step 1: Octanoyl-[acp] => [Glycine cleavage system H]-N6-octanoyl-L-lysine. Octanoyl-[acp] + Glycine cleavage system H <=> [Glycine cleavage system H]-N6-octanoyl-L-lysine + Acyl-carrier protein (R12428, EC 2.3.1.181). Catalysed by lipoyl(octanoyl) transferase: lipB.
4. [Glycine cleavage system H]-N6-octanoyl-L-lysine => Dihydrolipoylprotein. [Glycine cleavage system H]-N6-octanoyl-L-lysine + [Fe-S] cluster scaffold protein carrying a [4Fe-4S]2+ cluster + 2 S-Adenosyl-L-methionine + 2 Reduced [2Fe-2S] ferredoxin + 8 H+ <=> Dihydrolipoylprotein + [Fe-S] cluster scaffold protein + 2 Hydrogen sulfide + 4 Fe2+ + 2 L-Methionine + 2 5'-Deoxyadenosine + 2 Oxidized [2Fe-2S] ferredoxin (R12424, EC 2.8.1.8). Catalysed by lipoyl synthase: lipA.

Glycine cleavage system (module M00621, complete in this genome)
1. Glycine + Lipoylprotein <=> [Protein]-S8-aminomethyldihydrolipoyllysine + CO2 (R03425, EC 1.4.4.2). Catalysed by glycine cleavage system P protein (glycine dehydrogenase): gcvP (AMJ98_CH02297).
2. [Protein]-S8-aminomethyldihydrolipoyllysine + Tetrahydrofolate <=> Dihydrolipoylprotein + 5,10-Methylenetetrahydrofolate + Ammonia (R04125, EC 2.1.2.10). Catalysed by glycine cleavage system T protein (aminomethyltransferase): gcvT (AMJ98_CH02295).
3. Dihydrolipoylprotein <=> Lipoylprotein. Dihydrolipoylprotein + NAD+ <=> Lipoylprotein + NADH + H+ (R03815, EC 1.8.1.4). Catalysed by dihydrolipoyl dehydrogenase: lpdA, AMJ98_CH04110, lpdV.
4. From the substrate of step 2: Glycine + Tetrahydrofolate => Ammonia + 5,10-Methylenetetrahydrofolate. Glycine + Tetrahydrofolate + NAD+ <=> 5,10-Methylenetetrahydrofolate + Ammonia + CO2 + NADH + H+ (R01221, EC 1.4.1.27). Catalysed by glycine cleavage system P protein (glycine dehydrogenase): gcvP; dihydrolipoyl dehydrogenase: lpdA, AMJ98_CH04110, lpdV; glycine cleavage system T protein (aminomethyltransferase): gcvT; glycine cleavage system H protein: gcvH (AMJ98_CH02296).

Further reactions
- Links Enzyme N6-(dihydrolipoyl)lysine + 2-Methylpropanoyl-CoA and [Dihydrolipoyllysine-residue (2-methylpropanoyl)transferase] S-(2-methylpropanoyl)dihydrolipoyllysine. 2-Methylpropanoyl-CoA + Enzyme N6-(dihydrolipoyl)lysine <=> CoA + [Dihydrolipoyllysine-residue (2-methylpropanoyl)transferase] S-(2-methylpropanoyl)dihydrolipoyllysine (R02662, EC 2.3.1.168). Catalysed by 2-oxoisovalerate dehydrogenase E2 component (dihydrolipoyl transacylase): bkdB (AMJ98_PB00090).
- Links Enzyme N6-(dihydrolipoyl)lysine + (S)-2-Methylbutanoyl-CoA and [Dihydrolipoyllysine-residue (2-methylpropanoyl)transferase] S-(2-methylbutanoyl)dihydrolipoyllysine. (S)-2-Methylbutanoyl-CoA + Enzyme N6-(dihydrolipoyl)lysine <=> CoA + [Dihydrolipoyllysine-residue (2-methylpropanoyl)transferase] S-(2-methylbutanoyl)dihydrolipoyllysine (R03174, EC 2.3.1.168). Catalysed by 2-oxoisovalerate dehydrogenase E2 component (dihydrolipoyl transacylase): bkdB.
- Links Enzyme N6-(dihydrolipoyl)lysine + 3-Methylbutanoyl-CoA and [Dihydrolipoyllysine-residue (2-methylpropanoyl)transferase] S-(3-methylbutanoyl)dihydrolipoyllysine. 3-Methylbutanoyl-CoA + Enzyme N6-(dihydrolipoyl)lysine <=> CoA + [Dihydrolipoyllysine-residue (2-methylpropanoyl)transferase] S-(3-methylbutanoyl)dihydrolipoyllysine (R04097, EC 2.3.1.168). Catalysed by 2-oxoisovalerate dehydrogenase E2 component (dihydrolipoyl transacylase): bkdB.
- 2-Oxoglutarate + Thiamin diphosphate => 3-Carboxy-1-hydroxypropyl-ThPP. 2-Oxoglutarate + Thiamin diphosphate <=> 3-Carboxy-1-hydroxypropyl-ThPP + CO2 (R00621, EC 1.2.4.2). Catalysed by 2-oxoglutarate dehydrogenase E1 component: sucA (AMJ98_CH04117).
- 3-Carboxy-1-hydroxypropyl-ThPP + Enzyme N6-(lipoyl)lysine <=> [Dihydrolipoyllysine-residue succinyltransferase] S-succinyldihydrolipoyllysine + Thiamin diphosphate (R03316, EC 1.2.4.2). Catalysed by 2-oxoglutarate dehydrogenase E1 component: sucA.
- Links Thiamin diphosphate + 3-Methyl-2-oxobutanoic acid and 2-Methyl-1-hydroxypropyl-ThPP. 3-Methyl-2-oxobutanoic acid + Thiamin diphosphate <=> 2-Methyl-1-hydroxypropyl-ThPP + CO2 (R07599, EC 1.2.4.4). Catalysed by 2-oxoisovalerate dehydrogenase E1 component subunit alpha: bkdA1 (AMJ98_PB00088); 2-oxoisovalerate dehydrogenase E1 component subunit beta: bkdA2 (AMJ98_PB00089).
- Links 2-Methyl-1-hydroxypropyl-ThPP + Enzyme N6-(lipoyl)lysine and Thiamin diphosphate + [Dihydrolipoyllysine-residue (2-methylpropanoyl)transferase] S-(2-methylpropanoyl)dihydrolipoyllysine. 2-Methyl-1-hydroxypropyl-ThPP + Enzyme N6-(lipoyl)lysine <=> [Dihydrolipoyllysine-residue (2-methylpropanoyl)transferase] S-(2-methylpropanoyl)dihydrolipoyllysine + Thiamin diphosphate (R07600, EC 1.2.4.4). Catalysed by 2-oxoisovalerate dehydrogenase E1 component subunit alpha: bkdA1; 2-oxoisovalerate dehydrogenase E1 component subunit beta: bkdA2.
- Links Thiamin diphosphate + 4-Methyl-2-oxopentanoate and 3-Methyl-1-hydroxybutyl-ThPP. 4-Methyl-2-oxopentanoate + Thiamin diphosphate <=> 3-Methyl-1-hydroxybutyl-ThPP + CO2 (R07601, EC 1.2.4.4). Catalysed by 2-oxoisovalerate dehydrogenase E1 component subunit alpha: bkdA1; 2-oxoisovalerate dehydrogenase E1 component subunit beta: bkdA2.
- Links 3-Methyl-1-hydroxybutyl-ThPP + Enzyme N6-(lipoyl)lysine and Thiamin diphosphate + [Dihydrolipoyllysine-residue (2-methylpropanoyl)transferase] S-(3-methylbutanoyl)dihydrolipoyllysine. 3-Methyl-1-hydroxybutyl-ThPP + Enzyme N6-(lipoyl)lysine <=> [Dihydrolipoyllysine-residue (2-methylpropanoyl)transferase] S-(3-methylbutanoyl)dihydrolipoyllysine + Thiamin diphosphate (R07602, EC 1.2.4.4). Catalysed by 2-oxoisovalerate dehydrogenase E1 component subunit alpha: bkdA1; 2-oxoisovalerate dehydrogenase E1 component subunit beta: bkdA2.
- Links Thiamin diphosphate + (S)-3-Methyl-2-oxopentanoic acid and 2-Methyl-1-hydroxybutyl-ThPP. (S)-3-Methyl-2-oxopentanoic acid + Thiamin diphosphate <=> 2-Methyl-1-hydroxybutyl-ThPP + CO2 (R07603, EC 1.2.4.4). Catalysed by 2-oxoisovalerate dehydrogenase E1 component subunit alpha: bkdA1; 2-oxoisovalerate dehydrogenase E1 component subunit beta: bkdA2.
- Links 2-Methyl-1-hydroxybutyl-ThPP + Enzyme N6-(lipoyl)lysine and Thiamin diphosphate + [Dihydrolipoyllysine-residue (2-methylpropanoyl)transferase] S-(2-methylbutanoyl)dihydrolipoyllysine. 2-Methyl-1-hydroxybutyl-ThPP + Enzyme N6-(lipoyl)lysine <=> [Dihydrolipoyllysine-residue (2-methylpropanoyl)transferase] S-(2-methylbutanoyl)dihydrolipoyllysine + Thiamin diphosphate (R07604, EC 1.2.4.4). Catalysed by 2-oxoisovalerate dehydrogenase E1 component subunit alpha: bkdA1; 2-oxoisovalerate dehydrogenase E1 component subunit beta: bkdA2.
- [Dihydrolipoyllysine-residue succinyltransferase] S-glutaryldihydrolipoyllysine => Enzyme N6-(dihydrolipoyl)lysine + Glutaryl-CoA. Glutaryl-CoA + Enzyme N6-(dihydrolipoyl)lysine <=> CoA + [Dihydrolipoyllysine-residue succinyltransferase] S-glutaryldihydrolipoyllysine (R02571, EC 2.3.1.61). Catalysed by 2-oxoglutarate dehydrogenase E2 component (dihydrolipoamide succinyltransferase): sucB (AMJ98_CH04115).
- [Dihydrolipoyllysine-residue succinyltransferase] S-succinyldihydrolipoyllysine => Succinyl-CoA + Enzyme N6-(dihydrolipoyl)lysine. Succinyl-CoA + Enzyme N6-(dihydrolipoyl)lysine <=> CoA + [Dihydrolipoyllysine-residue succinyltransferase] S-succinyldihydrolipoyllysine (R02570, EC 2.3.1.61). Catalysed by 2-oxoglutarate dehydrogenase E2 component (dihydrolipoamide succinyltransferase): sucB.

Modules complete in this genome
- Glycine cleavage system (M00621)
- Pyruvate oxidation, pyruvate => acetyl-CoA (M00307)
- Lipoic acid biosynthesis, plants and bacteria, octanoyl-ACP => dihydrolipoyl-E2/H (M00881)
